A KEGG organism pathway
Organism: Lactococcus lactis subsp. cremoris SK11 (Prokaryotes > Bacteria > Bacilli > Lactococcus)
The steps and any description are KEGG's general ones. This genome's genes are matched to them by orthology.

[Reactions]
  Acetoacetyl-CoA => Acetyl-CoA. 2 Acetyl-CoA <=> CoA + Acetoacetyl-CoA (R00238, EC 2.3.1.9). Catalysed by acetyl-CoA C-acetyltransferase: LACR_1956, LACR_1665.
  Enzyme N6-(dihydrolipoyl)lysine => Enzyme N6-(lipoyl)lysine. Enzyme N6-(dihydrolipoyl)lysine + NAD+ <=> Enzyme N6-(lipoyl)lysine + NADH + H+ (R07618, EC 1.8.1.4). Catalysed by dihydrolipoyl dehydrogenase: LACR_0048.

This pathway is Lysine degradation - Lactococcus lactis subsp. cremoris SK11.
KEGG pathway llc00310
Class: Metabolism > Amino acid metabolism
